bin54.mdl (vicru93/Community-scale-metabolic-modelling-in-AD): genome-scale metabolic model of an organism or community that the file does not name
File bin54.mdl.xml in the GitHub repository vicru93/Community-scale-metabolic-modelling-in-AD.

The model has 1021 reactions, 996 metabolites and 1138 genes. Metabolites by compartment: cytosol 919, extracellular space 77.
The model file names no subsystems; reactions are grouped by the subsystem or pathway that their identifiers have in BiGG, VMH, KEGG or MetaCyc, so a group may be only a fragment of its pathway.

Subsystems (reactions, genes):
- Reactions with no subsystem: 115, 243
- Exchange and demand reactions: 79, 0
- Purine metabolism: 59, 62
- Pyrimidine metabolism: 53, 57
- Glycerophospholipid metabolism: 41, 18
- Fatty acid biosynthesis: 35, 27
- Transport: 34, 50
- Galactose metabolism: 20, 36
- Folate biosynthesis: 19, 32
- Glycine, serine and threonine metabolism: 19, 35
- Phenylalanine, tyrosine and tryptophan biosynthesis: 19, 30
- Arginine and proline metabolism: 18, 27
- Porphyrin and chlorophyll metabolism: 18, 6
- Nicotinate and nicotinamide metabolism: 17, 32
- Pentose and glucuronate interconversions: 16, 25
- Alanine, aspartate and glutamate metabolism: 16, 51
- Glycolysis / Gluconeogenesis: 15, 43
- Transport, extracellular: 15, 26
- Amino sugar and nucleotide sugar metabolism: 14, 25
- Lipopolysaccharide biosynthesis: 14, 20
- Valine, leucine and isoleucine biosynthesis: 14, 24
- Lysine biosynthesis: 14, 19
- Pentose phosphate pathway: 14, 28
- Valine, leucine and isoleucine degradation: 13, 17
- Cysteine and methionine metabolism: 13, 27
- Citrate cycle (TCA cycle): 13, 28
- Pantothenate and CoA biosynthesis: 12, 14
- Terpenoid backbone biosynthesis: 12, 12
- Transport, Inner Membrane: 12, 16
- Ubiquinone and other terpenoid-quinone biosynthesis: 12, 22
- Fructose and mannose metabolism: 11, 13
- Histidine metabolism: 10, 13
- Starch and sucrose metabolism: 9, 19
- Riboflavin metabolism: 9, 7
- One carbon pool by folate: 9, 11
- Vitamin B6 metabolism: 8, 14
- Alternate Carbon Metabolism: 8, 34
- Fatty Acid Degradation: 8, 2
- Inorganic Ion Transport and Metabolism: 8, 6
- Cofactor and Prosthetic Group Biosynthesis: 7, 4
- Murein Recycling: 7, 6
- Cell Envelope Biosynthesis: 7, 5
- Propanoate metabolism: 7, 14
- biotin biosynthesis I: 7, 6
- Peptidoglycan biosynthesis: 6, 9
- Streptomycin biosynthesis: 6, 32
- Nitrogen metabolism: 6, 6
- superpathway of chorismate metabolism: 5, 5
- Oxidative Phosphorylation: 5, 14
- Pyruvate metabolism: 4, 8
- Transport, Outer Membrane Porin: 4, 2
- Methane metabolism: 3, 6
- Inositol phosphate metabolism: 3, 4
- Butanoate metabolism: 3, 14
- D-Glutamine and D-glutamate metabolism: 3, 6
- Glutathione metabolism: 3, 7
- Thiamine metabolism: 3, 6
- Amino Acid Metabolism: 2, 2
- Cysteine Metabolism: 2, 4
- Taurine and hypotaurine metabolism: 2, 4
- Carbon fixation in photosynthetic organisms: 2, 4
- Lipoic acid metabolism: 2, 4
- Murein Biosynthesis: 2, 2
- Biotin metabolism: 2, 1
- Lysine degradation: 2, 2
- Citric Acid Cycle: 2, 4
- Respiration: 2, 2
- Glyoxylate and dicarboxylate metabolism: 2, 3
- Tryptophan metabolism: 2, 2
- Fatty acid activation: 2, 10
- D-Alanine metabolism: 2, 3
- Transport, Vacuolar: 2, 4
- aerobic respiration I (cytochrome c): 2, 8
- beta-Alanine metabolism: 2, 4
- long-chain fatty acid activation: 2, 10
- superpathway of fucose and rhamnose degradation: 2, 4
- (aminomethyl)phosphonate degradation: 1, 2
- D-arabinose degradation II: 1, 1
- 2-deoxy-D-glucose 6-phosphate degradation: 1, 1
- Selenoamino acid metabolism: 1, 4
- poly(ribitol phosphate) wall teichoic acid biosynthesis I (B. subtilis): 1, 2
- Transport, Peroxisomal: 1, 2
- L-lysine biosynthesis I: 1, 2
- Purine and Pyrimidine Biosynthesis: 1, 2
- superoxide radicals degradation: 1, 2
- rubber biosynthesis: 1, 2
- heterolactic fermentation: 1, 2
- Tyrosine metabolism: 1, 2
- Methionine Metabolism: 1, 2
- acetoin degradation: 1, 1
- Transport, Mitochondrial: 1, 2
- Sulfur metabolism: 1, 3
- hydrogen oxidation III (anaerobic, NADP): 1, 1
- TCA cycle: 1, 3
- Carbon fixation pathways in prokaryotes: 1, 4
- Caprolactam degradation: 1, 2
- trehalose biosynthesis I: 1, 1
- Nucleotide Metabolism: 1, 2
- Aminobenzoate degradation: 1, 9
- 9-decynoate biosynthesis: 1, 2
- Cofactor and Prosthetic Group Metabolism: 1, 2
- muropeptide degradation: 1, 2
- sedoheptulose bisphosphate bypass: 1, 4
- pentose phosphate pathway (oxidative branch) I: 1, 2
- Phenylalanine metabolism: 1, 11
- Sphingolipid metabolism: 1, 2
- pyruvate fermentation to acetate and lactate I: 1, 11
- superpathway of branched chain amino acid biosynthesis: 1, 2
- ARG transport: 1, 2
- methylerythritol phosphate pathway I: 1, 2
- lipoate biosynthesis and incorporation III (Bacillus): 1, 2
- thioredoxin pathway: 1, 2
- glycogen degradation I: 1, 2
- thiazole component of thiamine diphosphate biosynthesis I: 1, 1
- Nucleotide Salvage Pathway: 1, 0
- Transport, Endoplasmic Reticular: 1, 0
- aminopropanol phosphate biosynthesis II: 1, 0
- Transport, Nuclear: 1, 0
- L-lysine degradation VII: 1, 0
- superpathway of (Kdo)2-lipid A biosynthesis: 1, 0
- Teichoic acid biosynthesis: 1, 0
- superpathway of phospholipid biosynthesis I (bacteria): 1, 0
- 1,3-propanediol biosynthesis (engineered): 1, 0
- ophiobolin F biosynthesis: 1, 0
- Glycerolipid metabolism: 1, 0

Biomass reaction GramNegativeBiomass: 0.0121667 DNA + 0.544167 Protein + 0.191167 mRNA + 0.00160004 CoA + 0.00160004 ACP + 0.00160004 NAD + 0.00160004 NADP + 0.00160004 K+ + 0.00160004 Mg + 0.00160004 fe3 + 0.00160004 Ca2+ + 0.00160004 Cl- + 0.00160004 Co2+ + 0.00160004 Cu2+ + 0.00160004 FAD + 0.00160004 Fe2+ + 0.00160004 Mn2+ + 0.00160004 Sulfate + 0.00160004 Zn2+ + 0.00160004 Pyridoxal phosphate + 0.00160004 Riboflavin + 0.00160004 S-Adenosyl-L-methionine + 0.00160004 10-Formyltetrahydrofolate + 0.00160004 Tetrahydrofolate + 0.00160004 5-Methyltetrahydrofolate + 0.00160004 GSH + 0.00160004 Heme + 0.00160004 Siroheme + 0.00160004 Spermidine + 0.00160004 Putrescine + 0.00160004 TPP + 0.00160004 Ubiquinone-8 + 0.00160004 2-Demethylmenaquinone 8 + 0.00160004 Menaquinone 8 + 0.00160004 Calomide + 0.0248035 Stearoylcardiolipin (B. subtilis) + 0.0248035 Phosphatidylglycerol dioctadecanoyl + 0.0248035 phosphatidylethanolamine dioctadecanoyl + 0.0320793 Lauroyl-KDO2-lipid IV(A) + 0.0320793 Bactoprenyl diphosphate + 0.0320793 Peptidoglycan polymer (n subunits) + 40 ATP + 40 H2O => 0.00160004 apo-ACP + 39.9984 Phosphate + 0.00160004 Dimethylbenzimidazole + 0.00160004 Cobinamide + 0.0320793 Peptidoglycan polymer (n-1 subunits) + 40 ADP + 40 H+ + Biomass